Ubiquinone and other terpenoid-quinone biosynthesis - Rhodococcus sp. 21391
KEGG pathway rhzq00130
Organism: Rhodococcus sp. 21391 (Prokaryotes > Bacteria > Actinomycetota > Rhodococcus)
Derived from the reference map by orthology, which does not show that the pathway is active here.
Only part of this genome's gene assignments is listed here.
Class: Metabolism > Metabolism of cofactors and vitamins

Ubiquinone (UQ), also called coenzyme Q, and plastoquinone (PQ) are electron carriers in oxidative phosphorylation and photosynthesis, respectively. The quinoid nucleus of ubiquinone is derived from the shikimate pathway; 4-hydroxybenzoate is directly formed from chorismate in bacteria, while it can be formed from either chorismate or tyrosine in yeast. The following biosynthesis of terpenoid moiety involves reactions of prenylation, decarboxylation, and three hydroxylations alternating with three methylations. The order of these reactions are somewhat different between bacteria and yeast. Phylloquinone (vitamin K1), menaquinone (vitamin K2), and tocopherol (vitamin E) are fat-soluble vitamins. Phylloquinone is a compound present in all photosynthetic plants serving as a cofactor for photosystem I-mediated electron transport. Menaquinone is an obligatory component of the electron-transfer pathway in bacteria.

## Reactions
- Isochorismate => 2-Succinyl-5-enolpyruvyl-6-hydroxy-3-cyclohexene-1-carboxylate. Isochorismate + 2-Oxoglutarate <=> 2-Succinyl-5-enolpyruvyl-6-hydroxy-3-cyclohexene-1-carboxylate + CO2 (R08165, EC 2.2.1.9). Catalysed by 2-succinyl-5-enolpyruvyl-6-hydroxy-3-cyclohexene-1-carboxylate synthase: GO592_04560.
- 2-Succinylbenzoate => 2-Succinylbenzoyl-CoA. ATP + 2-Succinylbenzoate + CoA <=> AMP + Diphosphate + 2-Succinylbenzoyl-CoA (R04030, EC 6.2.1.26). Catalysed by o-succinylbenzoate---CoA ligase: GO592_04490.
- 2-Succinylbenzoyl-CoA <=> 1,4-Dihydroxy-2-naphthoyl-CoA. 2-Succinylbenzoyl-CoA <=> 1,4-Dihydroxy-2-naphthoyl-CoA + H2O (R07263, EC 4.1.3.36). Catalysed by naphthoate synthase: GO592_04530.
- 2-Methoxy-6-all-trans-polyprenyl-1,4-benzoquinol => 5-Methoxy-2-methyl-3-(all-trans-polyprenyl)benzene-1,4-diol. S-Adenosyl-L-methionine + 2-Methoxy-6-all-trans-polyprenyl-1,4-benzoquinol <=> S-Adenosyl-L-homocysteine + 5-Methoxy-2-methyl-3-(all-trans-polyprenyl)benzene-1,4-diol (R09737, EC 2.1.1.201). Catalysed by demethylmenaquinone methyltransferase / 2-methoxy-6-polyprenyl-1,4-benzoquinol methylase: GO592_04580.
- Demethylmenaquinol => Menaquinol. Demethylmenaquinol + S-Adenosyl-L-methionine <=> Menaquinol + S-Adenosyl-L-homocysteine (R09736, EC 2.1.1.163). Catalysed by demethylmenaquinone methyltransferase / 2-methoxy-6-polyprenyl-1,4-benzoquinol methylase: GO592_04580.
- 2-Polyprenyl-6-hydroxyphenol => 2-Polyprenyl-6-methoxyphenol. 2-Polyprenyl-6-hydroxyphenol + S-Adenosyl-L-methionine <=> 2-Polyprenyl-6-methoxyphenol + S-Adenosyl-L-homocysteine (R08769, EC 2.1.1.222). Catalysed by 2-polyprenyl-6-hydroxyphenyl methylase / 3-demethylubiquinone-9 3-methyltransferase: ubiG (GO592_24120).
- 3-Demethylubiquinol => Ubiquinol. S-Adenosyl-L-methionine + 3-Demethylubiquinol <=> S-Adenosyl-L-homocysteine + Ubiquinol (R12657, EC 2.1.1.64). Catalysed by 2-polyprenyl-6-hydroxyphenyl methylase / 3-demethylubiquinone-9 3-methyltransferase: ubiG.
- 3-(4-Hydroxyphenyl)pyruvate => Homogentisate. 3-(4-Hydroxyphenyl)pyruvate + Oxygen <=> Homogentisate + CO2 (R02521, EC 1.13.11.27). Catalysed by 4-hydroxyphenylpyruvate dioxygenase: hppD (GO592_34665).
- 2-Polyprenyl-6-methoxy-1,4-benzoquinone + S-Adenosyl-L-methionine <=> 2-Polyprenyl-3-methyl-6-methoxy-1,4-benzoquinone + S-Adenosyl-L-homocysteine (R08774). Catalysed by demethylmenaquinone methyltransferase / 2-methoxy-6-polyprenyl-1,4-benzoquinol methylase: GO592_04580.
